flavonoid biosynthesis (in equisetum) in an organism or community that the file does not name
Subsystem of esiliculosus (AuReMe/aureme_docker), a genome-scale metabolic model of an organism or community that the file does not name. It holds 3 reactions and 5 genes.
The model file names no subsystems; reactions are grouped by the subsystem or pathway that their identifiers have in BiGG, VMH, KEGG or MetaCyc, so a group may be only a fragment of its pathway.

- 2',4,4',6'-tetrahydroxychalcone → (2S)-naringenin in the cytosol. Naringenin chalcone isomerase, encoded by Ec-00_005930 or Ec-05_001880.
- 2-oxoglutarate + (2S)-naringenin + oxygen → (+)-dihydrokaempferol + CO2 + succinate in the cytosol. Naringenin 3-dioxygenase, encoded by Ec-19_002750 or Ec-19_002760 or Ec-08_003510.
- eriodictyol + 2-oxoglutarate + oxygen → succinate + CO2 + (+)-taxifolin in the cytosol. flavanone,2-oxoglutarate:oxygen oxidoreductase (3-hydroxylating), encoded by Ec-19_002750 or Ec-19_002760 or Ec-08_003510.

Genes: Ec-00_005930, Ec-05_001880, Ec-19_002750, Ec-19_002760, Ec-08_003510